Vitamin B6 metabolism in Frateuria aurantia (strain ATCC 33424 / DSM 6220 / NBRC 3245 / NCIMB 13370)
Subsystem of Path2Models BMID000000140422, a genome-scale metabolic model of Frateuria aurantia (strain ATCC 33424 / DSM 6220 / NBRC 3245 / NCIMB 13370). It holds 8 reactions and 6 genes.
The model assigns no subsystems; reactions are grouped by the KEGG pathway of their KEGG reaction, so a group may be only a fragment of its pathway. Arrows are two-way because the pipeline did not curate directions.

1. Pyridoxamine:oxygen oxidoreductase (deaminating), EC 1.4.3.5
   H2O + dioxygen + pyridoxaminium(1+) <=> NH4(+) + hydrogen peroxide + pyridoxal  (intracellular)
   Genes: Fraau_2910

2. Pyridoxamine-5'-phosphate:oxygen oxidoreductase (deaminating), EC 1.4.3.5
   H2O + pyridoxamine 5'-phosphate(1-) + dioxygen <=> NH4(+) + pyridoxal 5'-phosphate + hydrogen peroxide  (intracellular)
   Genes: Fraau_2910

3. Pyridoxal 5-phosphate synthase, EC 4.3.3.6
   H(+) + pyridoxal 5'-phosphate + 3 H2O + L-glutamate + phosphate <=> D-ribulose 5-phosphate(2-) + L-glutamine zwitterion + D-glyceraldehyde 3-phosphate  (intracellular)
   Genes: Fraau_2137 or Fraau_2136

4. Pyridoxine 5-phosphate:oxygen oxidoreductase, EC 1.4.3.5
   dioxygen + pyridoxine 5'-phosphate(2-) <=> pyridoxal 5'-phosphate + hydrogen peroxide  (intracellular)
   Genes: Fraau_2910

5. Pyridoxine:oxygen oxidoreductase (deaminating), EC 1.1.3.12, 1.4.3.5
   dioxygen + pyridoxine <=> hydrogen peroxide + pyridoxal  (intracellular)
   Genes: Fraau_2910

6. Pyridoxine:NADP+ 4-oxidoreductase, EC 1.1.1.65
   H(+) + pyridoxal + NADPH <=> pyridoxine + NADP(+)  (intracellular)
   Genes: Fraau_2910

7. O-Phospho-4-hydroxy-L-threonine phospho-lyase (adding water), EC 4.2.3.1
   H2O + 4-(phosphonooxy)-L-threonine <=> 4-hydroxy-L-threonine + phosphate  (intracellular)
   Genes: Fraau_3194

8. O-Phospho-4-hydroxy-L-threonine:2-oxoglutarate aminotransferase, EC 2.6.1.52
   2-oxoglutarate + 4-(phosphonooxy)-L-threonine <=> (R)-3-hydroxy-2-oxo-4-(phosphonatoooxy)butanoate + L-glutamate  (intracellular)
   Genes: Fraau_1191 or Fraau_2069

Genes: Fraau_2137, Fraau_2136, Fraau_2910, Fraau_3194, Fraau_1191, Fraau_2069